lipid IVA biosynthesis (2,3-diamino-2,3-dideoxy-D-glucopyranose-containing) in an organism or community that the file does not name
Subsystem of Leptolyngbya_sp.O-77 (paromita98/RECONSTRUCTION-OF-GENOME-SCALE-METABOLIC-MODEL), a genome-scale metabolic model of an organism or community that the file does not name. It holds 3 reactions and 3 genes.

- H2O + UDP-3-O-(beta-hydroxymyristoyl)-N-acetylglucosamine ⇌ Acetate + UDP-3-O-(beta-hydroxymyristoyl)-D-glucosamine in the cytosol. UDP-3-O-[(3R)-3-hydroxymyristoyl]-N-acetylglucosamine amidohydrolase (EC 3.5.1.108), encoded by NZ_AP017367_1_260820_260005.
- UDP-3-O-(beta-hydroxymyristoyl)-D-glucosamine + HMA → H+ + UDP-2,3-bis(3-hydroxytetradecanoyl)glucosamine + ACP in the cytosol. (3R)-3-hydroxymyristoyl-[acyl-carrier protein]:UDP-3-O-[(3R)-3-hydroxymyristoyl]-alpha-D-glucosamine N-acetyltransferase (EC 2.3.1.191), encoded by NZ_AP017367_1_4964681_4963635.
- UDP-2,3-bis(3-hydroxytetradecanoyl)glucosamine + Lipid X ⇌ UDP + Lipid A disaccharide in the cytosol. UDP-2,3-bis(3-hydroxytetradecanoyl)glucosamine:2,3-bis-(3-hydroxytetradecanoyl)-alpha-D-glucosaminyl-1-phosphate 2,3-bis(3-hydroxytetradecanoyl)-glucosaminyltransferase (EC 2.4.1.182), encoded by NZ_AP017367_1_258446_257304.

Genes: NZ_AP017367_1_260820_260005, NZ_AP017367_1_258446_257304, NZ_AP017367_1_4964681_4963635